One subsystem of Path2Models BMID000000140672, a genome-scale metabolic model of Truepera radiovictrix (strain DSM 17093 / CIP 108686 / LMG 22925 / RQ-24): 4 reactions and 7 genes.
The model assigns no subsystems; reactions are grouped by the KEGG pathway of their KEGG reaction, so a group may be only a fragment of its pathway. Arrows are two-way because the pipeline did not curate directions.

- D-xylulose 5-phosphate(2-) <=> L-ribulose 5-phosphate(2-) in the intracellular. L-ribulose-5-phosphate 4-epimerase (EC 5.1.3.4), encoded by Trad_1488 or MetaCyc_GH4M_1512_MONOMER.
- H2O + NADP(+) + 2,5-dioxopentanoate <=> 2 H(+) + 2-oxoglutarate + NADPH in the intracellular. 2,5-dioxopentanoate:NADP+ 5-oxidoreductase (EC 1.2.1.-, 1.2.1.26, 1.2.1.3), encoded by Trad_0840 or Trad_1538 or Trad_2228.
- H2O + UDP-D-glucose(2-) + 2 NAD(+) <=> 3 H(+) + 2 NADH(2-) + UDP-alpha-D-glucuronate(3-) in the intracellular. UDP-glucose:NAD+ 6-oxidoreductase (EC 1.1.1.22), encoded by Trad_2856 or MetaCyc_GH4M_2908_MONOMER.
- 3 H(+) + NADH(2-) + D-glucarate <=> D-glucurono-6,3-lactone + 2 H2O + NAD(+) in the intracellular. D-Glucuronolactone:NAD+ oxidoreductase (EC 1.2.1.3), encoded by Trad_0840 or Trad_1538 or Trad_2228.

Genes: Trad_1488, MetaCyc_GH4M_1512_MONOMER, Trad_2856, MetaCyc_GH4M_2908_MONOMER, Trad_0840, Trad_1538, Trad_2228

Subsystem: Ascorbate and aldarate metabolism